One subsystem of ecModel_batch (SysBioChalmers/EnzymeConstrained_humanModels), a genome-scale metabolic model of Homo sapiens: 180 reactions and 81 genes.

reaction | equation | compartment | EC | gene rule | PMID
(arm) | ethanol + NAD+ => pmet_HMR_3905 | cytosol | - | ADHFE1 or ADH6 or PTGR3 or ADH1A or ADH7 or ADH1B or ADH5 or ADH4 or ADH1C | -
(No1) | pmet_HMR_3905 [cytosol] + 0.0064977 prot_Q8IWW8 [extracellular] => acetaldehyde [cytosol] + H+ [cytosol] + NADH [cytosol] | several | - | ADHFE1 | -
(arm) | acetaldehyde + H2O + NADP+ => pmet_HMR_4283 | cytosol | - | ALDH3B1 or ALDH3A1 or ALDH3B2 or ALDH1A3 | -
(No1) | pmet_HMR_4283 [cytosol] + 7.1592e-06 prot_P43353 [extracellular] => acetate [cytosol] + 2 H+ [cytosol] + NADPH [cytosol] | several | - | ALDH3B1 | -
(No1) | acetate [cytosol] + ATP [cytosol] + CoA [cytosol] + 2.9551e-08 prot_Q9NR19 [extracellular] => acetyl-CoA [cytosol] + AMP [cytosol] + PPi [cytosol] | several | - | ACSS2 | -
(No1) | acetate [cytosol] + ATP [cytosol] + H+ [cytosol] + 2.9551e-08 prot_Q9NR19 [extracellular] => acetyl adenylate [cytosol] + PPi [cytosol] | several | - | ACSS2 | -
(No1) | acetyl adenylate [cytosol] + CoA [cytosol] + 1.917e-06 prot_Q9NR19 [extracellular] => acetyl-CoA [cytosol] + AMP [cytosol] + H+ [cytosol] | several | - | ACSS2 | -
(No2) | pmet_HMR_4283 [cytosol] + 7.1592e-06 prot_P30838 [extracellular] => acetate [cytosol] + 2 H+ [cytosol] + NADPH [cytosol] | several | - | ALDH3A1 | -
(No3) | pmet_HMR_4283 [cytosol] + 7.1592e-06 prot_P48448 [extracellular] => acetate [cytosol] + 2 H+ [cytosol] + NADPH [cytosol] | several | - | ALDH3B2 | -
(No4) | pmet_HMR_4283 [cytosol] + 7.1592e-06 prot_P47895 [extracellular] => acetate [cytosol] + 2 H+ [cytosol] + NADPH [cytosol] | several | - | ALDH1A3 | -
(No2) | pmet_HMR_3905 [cytosol] + 9.0481e-06 prot_P28332 [extracellular] => acetaldehyde [cytosol] + H+ [cytosol] + NADH [cytosol] | several | - | ADH6 | -
(No3) | pmet_HMR_3905 [cytosol] + 0.00057249 prot_Q8N4Q0 [extracellular] => acetaldehyde [cytosol] + H+ [cytosol] + NADH [cytosol] | several | - | PTGR3 | -
(No4) | pmet_HMR_3905 [cytosol] + 9.0481e-06 prot_P07327 [extracellular] => acetaldehyde [cytosol] + H+ [cytosol] + NADH [cytosol] | several | - | ADH1A | -
(No5) | pmet_HMR_3905 [cytosol] + 9.0481e-06 prot_P40394 [extracellular] => acetaldehyde [cytosol] + H+ [cytosol] + NADH [cytosol] | several | - | ADH7 | -
(No6) | pmet_HMR_3905 [cytosol] + 9.0481e-06 prot_P00325 [extracellular] => acetaldehyde [cytosol] + H+ [cytosol] + NADH [cytosol] | several | - | ADH1B | -
(No7) | pmet_HMR_3905 [cytosol] + 1.5288e-07 prot_P11766 [extracellular] => acetaldehyde [cytosol] + H+ [cytosol] + NADH [cytosol] | several | - | ADH5 | -
(No8) | pmet_HMR_3905 [cytosol] + 9.0481e-06 prot_P08319 [extracellular] => acetaldehyde [cytosol] + H+ [cytosol] + NADH [cytosol] | several | - | ADH4 | -
(No9) | pmet_HMR_3905 [cytosol] + 9.0481e-06 prot_P00326 [extracellular] => acetaldehyde [cytosol] + H+ [cytosol] + NADH [cytosol] | several | - | ADH1C | -
(No1) | ethanol [cytosol] + NADP+ [cytosol] + 2.0839e-07 prot_P14550 [extracellular] => acetaldehyde [cytosol] + H+ [cytosol] + NADPH [cytosol] | several | - | AKR1A1 | -
(No1) | CoA [mitochondria] + NAD+ [mitochondria] + pyruvate [mitochondria] + 4.8393e-07 prot_O00330 [extracellular] + 4.8393e-07 prot_P08559 [extracellular] + 4.8393e-07 prot_P09622 [extracellular] + 4.8393e-07 prot_P10515 [extracellular] + 4.8393e-07 prot_P11177 [extracellular] + 4.8393e-07 prot_P29803 [extracellular] => acetyl-CoA [mitochondria] + CO2 [mitochondria] + NADH [mitochondria] | several | - | DLD and PDHX and PDHA1 and DLAT and PDHA2 and PDHB | -
(arm) | acetaldehyde + H2O + NAD+ => pmet_HMR_8357 | mitochondria | - | ALDH3A2 or ALDH2 or ALDH1B1 or ALDH9A1 or ALDH7A1 | -
(No1) | pmet_HMR_8357 [mitochondria] + 1.41e-05 prot_P51648 [extracellular] => acetate [mitochondria] + 2 H+ [mitochondria] + NADH [mitochondria] | several | - | ALDH3A2 | -
(arm) | acetate + ATP + CoA => pmet_HMR_4099 | mitochondria | - | ACSS3 or ACSS1 | -
(No1) | pmet_HMR_4099 [mitochondria] + 2.9551e-08 prot_Q9H6R3 [extracellular] => acetyl-CoA [mitochondria] + AMP [mitochondria] + PPi [mitochondria] | several | - | ACSS3 | -
(No2) | pmet_HMR_4099 [mitochondria] + 2.9551e-08 prot_Q9NUB1 [extracellular] => acetyl-CoA [mitochondria] + AMP [mitochondria] + PPi [mitochondria] | several | - | ACSS1 | -
(No2) | pmet_HMR_8357 [mitochondria] + 1.41e-05 prot_P05091 [extracellular] => acetate [mitochondria] + 2 H+ [mitochondria] + NADH [mitochondria] | several | - | ALDH2 | -
(No3) | pmet_HMR_8357 [mitochondria] + 1.41e-05 prot_P30837 [extracellular] => acetate [mitochondria] + 2 H+ [mitochondria] + NADH [mitochondria] | several | - | ALDH1B1 | -
(No4) | pmet_HMR_8357 [mitochondria] + 1.41e-05 prot_P49189 [extracellular] => acetate [mitochondria] + 2 H+ [mitochondria] + NADH [mitochondria] | several | - | ALDH9A1 | -
(No5) | pmet_HMR_8357 [mitochondria] + 1.41e-05 prot_P49419 [extracellular] => acetate [mitochondria] + 2 H+ [mitochondria] + NADH [mitochondria] | several | - | ALDH7A1 | -
(No1) | H2O [cytosol] + methylglyoxal [cytosol] + NADP+ [cytosol] + 0.00057249 prot_Q8N4Q0 [extracellular] => 2 H+ [cytosol] + NADPH [cytosol] + pyruvate [cytosol] | several | - | PTGR3 | -
HMR_4362 | ATP + H2O + pyruvate => AMP + 2 H+ + PEP + Pi | cytosol | 2.7.9.2 | - | -
(arm) | ADP + H+ + PEP => pmet_HMR_4358 | cytosol | - | PKM or TMEM54 or PKLR or HCN3 | -
(No1) | pmet_HMR_4358 [cytosol] + 5.8357e-06 prot_P14618 [extracellular] => ATP [cytosol] + pyruvate [cytosol] | several | - | PKM | -
(arm) | H+ + NADH + pyruvate => pmet_HMR_4388 | cytosol | - | LDHB or LDHA or UEVLD or LDHC or LDHAL6A or LDHAL6B | -
(No1) | 1.0046e-06 prot_P07195 [extracellular] + pmet_HMR_4388 [cytosol] => L-lactate [cytosol] + NAD+ [cytosol] | several | - | LDHB | -
(reversible) (arm) | L-lactate + NAD+ => pmet_HMR_4388_REV | cytosol | - | LDHB or LDHA or UEVLD or LDHC or LDHAL6A or LDHAL6B | -
(reversible) (No1) | 4.6296e-06 prot_P07195 [extracellular] + pmet_HMR_4388_REV [cytosol] => H+ [cytosol] + NADH [cytosol] + pyruvate [cytosol] | several | - | LDHB | -
(reversible) (No2) | 4.6296e-06 prot_P00338 [extracellular] + pmet_HMR_4388_REV [cytosol] => H+ [cytosol] + NADH [cytosol] + pyruvate [cytosol] | several | - | LDHA | -
(reversible) (No3) | 4.6296e-06 prot_Q8IX04 [extracellular] + pmet_HMR_4388_REV [cytosol] => H+ [cytosol] + NADH [cytosol] + pyruvate [cytosol] | several | - | UEVLD | -
(reversible) (No4) | 4.6296e-06 prot_P07864 [extracellular] + pmet_HMR_4388_REV [cytosol] => H+ [cytosol] + NADH [cytosol] + pyruvate [cytosol] | several | - | LDHC | -
(reversible) (No5) | 4.6296e-06 prot_Q6ZMR3 [extracellular] + pmet_HMR_4388_REV [cytosol] => H+ [cytosol] + NADH [cytosol] + pyruvate [cytosol] | several | - | LDHAL6A | -
(reversible) (No6) | 4.6296e-06 prot_Q9BYZ2 [extracellular] + pmet_HMR_4388_REV [cytosol] => H+ [cytosol] + NADH [cytosol] + pyruvate [cytosol] | several | - | LDHAL6B | -
(No2) | 1.0046e-06 prot_P00338 [extracellular] + pmet_HMR_4388 [cytosol] => L-lactate [cytosol] + NAD+ [cytosol] | several | - | LDHA | -
(No3) | 1.0046e-06 prot_Q8IX04 [extracellular] + pmet_HMR_4388 [cytosol] => L-lactate [cytosol] + NAD+ [cytosol] | several | - | UEVLD | -
(No4) | 1.0046e-06 prot_P07864 [extracellular] + pmet_HMR_4388 [cytosol] => L-lactate [cytosol] + NAD+ [cytosol] | several | - | LDHC | -
(No5) | 1.0046e-06 prot_Q6ZMR3 [extracellular] + pmet_HMR_4388 [cytosol] => L-lactate [cytosol] + NAD+ [cytosol] | several | - | LDHAL6A | -
(No6) | 1.0046e-06 prot_Q9BYZ2 [extracellular] + pmet_HMR_4388 [cytosol] => L-lactate [cytosol] + NAD+ [cytosol] | several | - | LDHAL6B | -
(No2) | pmet_HMR_4358 [cytosol] + 5.8357e-06 prot_Q969K7 [extracellular] => ATP [cytosol] + pyruvate [cytosol] | several | - | TMEM54 | -
(No3) | pmet_HMR_4358 [cytosol] + 5.8357e-06 prot_P30613 [extracellular] => ATP [cytosol] + pyruvate [cytosol] | several | - | PKLR | -
(No4) | pmet_HMR_4358 [cytosol] + 5.8357e-06 prot_Q9P1Z3 [extracellular] => ATP [cytosol] + pyruvate [cytosol] | several | - | HCN3 | -
(reversible) (arm) | H2O + PEP => pmet_HMR_4363_REV | cytosol | - | ENO1 or ENO3 or ENO2 | -
(reversible) (No1) | 3.4008e-06 prot_P06733 [extracellular] + pmet_HMR_4363_REV [cytosol] => 2-phospho-D-glycerate [cytosol] | several | - | ENO1 | -
(arm) | 2-phospho-D-glycerate => pmet_HMR_4363 | cytosol | - | ENO1 or ENO3 or ENO2 | -
(No1) | pmet_HMR_4363 [cytosol] + 3.4008e-06 prot_P06733 [extracellular] => H2O [cytosol] + PEP [cytosol] | several | - | ENO1 | -
(No2) | pmet_HMR_4363 [cytosol] + 3.4008e-06 prot_P13929 [extracellular] => H2O [cytosol] + PEP [cytosol] | several | - | ENO3 | -
(No3) | pmet_HMR_4363 [cytosol] + 3.4008e-06 prot_P09104 [extracellular] => H2O [cytosol] + PEP [cytosol] | several | - | ENO2 | -
(arm) | 2-phospho-D-glycerate => pmet_HMR_4365 | cytosol | - | PGAM2 or PGAM1 or BPGM or PGAM4 | -
(No1) | pmet_HMR_4365 [cytosol] + 0.075075 prot_P15259 [extracellular] => 3-phospho-D-glycerate [cytosol] | several | - | PGAM2 | -
(reversible) (arm) | 3-phospho-D-glycerate => pmet_HMR_4365_REV | cytosol | - | PGAM2 or PGAM1 or BPGM or PGAM4 | -
(reversible) (No1) | 5.2411e-07 prot_P15259 [extracellular] + pmet_HMR_4365_REV [cytosol] => 2-phospho-D-glycerate [cytosol] | several | - | PGAM2 | -
(reversible) (No2) | 5.2411e-07 prot_P18669 [extracellular] + pmet_HMR_4365_REV [cytosol] => 2-phospho-D-glycerate [cytosol] | several | - | PGAM1 | -
(reversible) (No3) | 5.2411e-07 prot_P07738 [extracellular] + pmet_HMR_4365_REV [cytosol] => 2-phospho-D-glycerate [cytosol] | several | - | BPGM | -
(reversible) (No4) | 5.2411e-07 prot_Q8N0Y7 [extracellular] + pmet_HMR_4365_REV [cytosol] => 2-phospho-D-glycerate [cytosol] | several | - | PGAM4 | -
(reversible) (arm) | 3-phospho-D-glycerate + ATP => pmet_HMR_4368_REV | cytosol | - | CRISP3 or PGK1 or MIA3 or PGK2 | -
(reversible) (No1) | 3.3347e-07 prot_P54108 [extracellular] + pmet_HMR_4368_REV [cytosol] => 1,3-bisphospho-D-glycerate [cytosol] + ADP [cytosol] | several | - | CRISP3 | -
(arm) | 1,3-bisphospho-D-glycerate + ADP => pmet_HMR_4368 | cytosol | - | CRISP3 or PGK1 or MIA3 or PGK2 | -
(No1) | pmet_HMR_4368 [cytosol] + 1.055e-07 prot_P54108 [extracellular] => 3-phospho-D-glycerate [cytosol] + ATP [cytosol] | several | - | CRISP3 | -
(No2) | pmet_HMR_4368 [cytosol] + 1.055e-07 prot_P00558 [extracellular] => 3-phospho-D-glycerate [cytosol] + ATP [cytosol] | several | - | PGK1 | -
(No3) | pmet_HMR_4368 [cytosol] + 1.055e-07 prot_Q5JRA6 [extracellular] => 3-phospho-D-glycerate [cytosol] + ATP [cytosol] | several | - | MIA3 | -
(No4) | pmet_HMR_4368 [cytosol] + 1.055e-07 prot_P07205 [extracellular] => 3-phospho-D-glycerate [cytosol] + ATP [cytosol] | several | - | PGK2 | -
(arm) | 1,3-bisphospho-D-glycerate + H2O => pmet_HMR_4370 | cytosol | - | ACYP1 or ACYP2 | -
(No1) | pmet_HMR_4370 [cytosol] + 1.9562e-07 prot_P07311 [extracellular] => 3-phospho-D-glycerate [cytosol] + H+ [cytosol] + Pi [cytosol] | several | - | ACYP1 | -
(No2) | pmet_HMR_4370 [cytosol] + 1.9562e-07 prot_P14621 [extracellular] => 3-phospho-D-glycerate [cytosol] + H+ [cytosol] + Pi [cytosol] | several | - | ACYP2 | -
(arm) | 1,3-bisphospho-D-glycerate => pmet_HMR_4371 | cytosol | - | PGAM2 or PGAM1 or BPGM or PGAM4 | -
(No1) | 0.075075 prot_P15259 [extracellular] + pmet_HMR_4371 [cytosol] => 2,3-bisphospho-D-glycerate [cytosol] + H+ [cytosol] | several | - | PGAM2 | -
(No1) | 2,3-bisphospho-D-glycerate [cytosol] + H2O [cytosol] + 0.075075 prot_P07738 [extracellular] => 3-phospho-D-glycerate [cytosol] + Pi [cytosol] | several | - | BPGM | -
(No2) | 0.075075 prot_P18669 [extracellular] + pmet_HMR_4371 [cytosol] => 2,3-bisphospho-D-glycerate [cytosol] + H+ [cytosol] | several | - | PGAM1 | -
(No3) | 0.075075 prot_P07738 [extracellular] + pmet_HMR_4371 [cytosol] => 2,3-bisphospho-D-glycerate [cytosol] + H+ [cytosol] | several | - | BPGM | -
(No4) | 0.075075 prot_Q8N0Y7 [extracellular] + pmet_HMR_4371 [cytosol] => 2,3-bisphospho-D-glycerate [cytosol] + H+ [cytosol] | several | - | PGAM4 | -
(arm) | 1,3-bisphospho-D-glycerate + H+ + NADH => pmet_HMR_4373 | cytosol | - | GAPDHS or GAPDH | -
(No1) | pmet_HMR_4373 [cytosol] + 3.7742e-06 prot_O14556 [extracellular] => GAP [cytosol] + NAD+ [cytosol] + Pi [cytosol] | several | - | GAPDHS | -
(arm) | DHAP + GAP => pmet_HMR_4375 | cytosol | - | ALDOC or ALDOB or ALDOA or LOC112694756 | -
(No1) | 4.6529e-06 prot_P09972 [extracellular] + pmet_HMR_4375 [cytosol] => fructose-1,6-bisphosphate [cytosol] | several | - | ALDOC | -
(arm) | fructose-1,6-bisphosphate + H2O => pmet_HMR_4377 | cytosol | - | FBP2 or FBP1 | -
(No1) | pmet_HMR_4377 [cytosol] + 1.182e-05 prot_O00757 [extracellular] => fructose-6-phosphate [cytosol] + Pi [cytosol] | several | - | FBP2 | -
(arm) | ATP + fructose-6-phosphate => pmet_HMR_4379 | cytosol | - | PFKP or PFKL or PFKM | -
(No1) | pmet_HMR_4379 [cytosol] + 7.7809e-07 prot_Q01813 [extracellular] => ADP [cytosol] + fructose-1,6-bisphosphate [cytosol] + H+ [cytosol] | several | - | PFKP | -
(reversible) (arm) | fructose-1,6-bisphosphate => pmet_HMR_4375_REV | cytosol | - | ALDOC or ALDOB or ALDOA or LOC112694756 | -
(reversible) (No1) | 4.6529e-06 prot_P09972 [extracellular] + pmet_HMR_4375_REV [cytosol] => DHAP [cytosol] + GAP [cytosol] | several | - | ALDOC | -
(arm) | DHAP + erythrose-4-phosphate => pmet_HMR_4355 | cytosol | - | ALDOC or ALDOB or ALDOA or LOC112694756 | -
(No1) | pmet_HMR_4355 [cytosol] + 4.6529e-06 prot_P09972 [extracellular] => sedoheptulose-1,7-bisphosphate [cytosol] | several | - | ALDOC | -
(No2) | pmet_HMR_4355 [cytosol] + 4.6529e-06 prot_P05062 [extracellular] => sedoheptulose-1,7-bisphosphate [cytosol] | several | - | ALDOB | -
(No3) | pmet_HMR_4355 [cytosol] + 4.6529e-06 prot_P04075 [extracellular] => sedoheptulose-1,7-bisphosphate [cytosol] | several | - | ALDOA | -
(No1) | DHAP [cytosol] + 2.9064e-08 prot_P60174 [extracellular] => GAP [cytosol] | several | - | TPI1 | -
(reversible) (arm) | GAP + NAD+ + Pi => pmet_HMR_4373_REV | cytosol | - | GAPDHS or GAPDH | -
(reversible) (No1) | 1.3959e-06 prot_O14556 [extracellular] + pmet_HMR_4373_REV [cytosol] => 1,3-bisphospho-D-glycerate [cytosol] + H+ [cytosol] + NADH [cytosol] | several | - | GAPDHS | -
(reversible) (No2) | 1.3959e-06 prot_P04406 [extracellular] + pmet_HMR_4373_REV [cytosol] => 1,3-bisphospho-D-glycerate [cytosol] + H+ [cytosol] + NADH [cytosol] | several | - | GAPDH | -
(reversible) (No1) | GAP [cytosol] + 2.9064e-08 prot_P60174 [extracellular] => DHAP [cytosol] | several | - | TPI1 | -
(reversible) (No2) | 4.6529e-06 prot_P05062 [extracellular] + pmet_HMR_4375_REV [cytosol] => DHAP [cytosol] + GAP [cytosol] | several | - | ALDOB | -
(reversible) (No3) | 4.6529e-06 prot_P04075 [extracellular] + pmet_HMR_4375_REV [cytosol] => DHAP [cytosol] + GAP [cytosol] | several | - | ALDOA | -
(No2) | pmet_HMR_4379 [cytosol] + 7.7809e-07 prot_P17858 [extracellular] => ADP [cytosol] + fructose-1,6-bisphosphate [cytosol] + H+ [cytosol] | several | - | PFKL | -
(No3) | pmet_HMR_4379 [cytosol] + 7.7809e-07 prot_P08237 [extracellular] => ADP [cytosol] + fructose-1,6-bisphosphate [cytosol] + H+ [cytosol] | several | - | PFKM | -
(arm) | fructose-6-phosphate + UTP => pmet_HMR_4301 | cytosol | - | PFKP or PFKL or PFKM or CFAP410 | -
(No1) | 7.7809e-07 prot_Q01813 [extracellular] + pmet_HMR_4301 [cytosol] => fructose-1,6-bisphosphate [cytosol] + H+ [cytosol] + UDP [cytosol] | several | - | PFKP | -
(No2) | 7.7809e-07 prot_P17858 [extracellular] + pmet_HMR_4301 [cytosol] => fructose-1,6-bisphosphate [cytosol] + H+ [cytosol] + UDP [cytosol] | several | - | PFKL | -
(No3) | 7.7809e-07 prot_P08237 [extracellular] + pmet_HMR_4301 [cytosol] => fructose-1,6-bisphosphate [cytosol] + H+ [cytosol] + UDP [cytosol] | several | - | PFKM | -
(No4) | pmet_HMR_4301 [cytosol] + 7.7809e-07 prot_O43822 [extracellular] => fructose-1,6-bisphosphate [cytosol] + H+ [cytosol] + UDP [cytosol] | several | - | CFAP410 | -
(No1) | fructose-6-phosphate [cytosol] + 8.3417e-08 prot_P06744 [extracellular] => glucose-6-phosphate [cytosol] | several | - | GPI | -
(reversible) (No1) | glucose-6-phosphate [cytosol] + 8.3417e-08 prot_P06744 [extracellular] => fructose-6-phosphate [cytosol] | several | - | GPI | -
(reversible) (No1) | fructose-6-phosphate [cytosol] + 8.3417e-08 prot_P06744 [extracellular] => beta-D-glucose-6-phosphate [cytosol] | several | - | GPI | -
(No1) | beta-D-glucose-6-phosphate [cytosol] + 8.3417e-08 prot_P06744 [extracellular] => glucose-6-phosphate [cytosol] | several | - | GPI | -
(reversible) (arm) | glucose-6-phosphate => pmet_HMR_4396_REV | cytosol | - | PGM1 or PGM5 or PGM2 | -
(reversible) (No1) | 1.6751e-07 prot_P36871 [extracellular] + pmet_HMR_4396_REV [cytosol] => glucose-1-phosphate [cytosol] | several | - | PGM1 | -
(arm) | glucose-1-phosphate => pmet_HMR_4396 | cytosol | - | PGM1 or PGM5 or PGM2 | -
(No1) | pmet_HMR_4396 [cytosol] + 1.6751e-07 prot_P36871 [extracellular] => glucose-6-phosphate [cytosol] | several | - | PGM1 | -
(reversible) (No1) | glucose-6-phosphate [cytosol] + 8.3417e-08 prot_P06744 [extracellular] => beta-D-glucose-6-phosphate [cytosol] | several | - | GPI | -
(No1) | beta-D-glucose-6-phosphate [cytosol] + 8.3417e-08 prot_P06744 [extracellular] => fructose-6-phosphate [cytosol] | several | - | GPI | -
(No2) | pmet_HMR_4396 [cytosol] + 1.6751e-07 prot_Q15124 [extracellular] => glucose-6-phosphate [cytosol] | several | - | PGM5 | -
(No3) | pmet_HMR_4396 [cytosol] + 1.6751e-07 prot_Q96G03 [extracellular] => glucose-6-phosphate [cytosol] | several | - | PGM2 | -
(reversible) (No2) | 1.6751e-07 prot_Q15124 [extracellular] + pmet_HMR_4396_REV [cytosol] => glucose-1-phosphate [cytosol] | several | - | PGM5 | -
(reversible) (No3) | 1.6751e-07 prot_Q96G03 [extracellular] + pmet_HMR_4396_REV [cytosol] => glucose-1-phosphate [cytosol] | several | - | PGM2 | -
(No2) | pmet_HMR_4377 [cytosol] + 1.182e-05 prot_P09467 [extracellular] => fructose-6-phosphate [cytosol] + Pi [cytosol] | several | - | FBP1 | -
(No2) | 4.6529e-06 prot_P05062 [extracellular] + pmet_HMR_4375 [cytosol] => fructose-1,6-bisphosphate [cytosol] | several | - | ALDOB | -
(No3) | 4.6529e-06 prot_P04075 [extracellular] + pmet_HMR_4375 [cytosol] => fructose-1,6-bisphosphate [cytosol] | several | - | ALDOA | -
(No2) | pmet_HMR_4373 [cytosol] + 3.7742e-06 prot_P04406 [extracellular] => GAP [cytosol] + NAD+ [cytosol] + Pi [cytosol] | several | - | GAPDH | -
(reversible) (No2) | 3.3347e-07 prot_P00558 [extracellular] + pmet_HMR_4368_REV [cytosol] => 1,3-bisphospho-D-glycerate [cytosol] + ADP [cytosol] | several | - | PGK1 | -
(reversible) (No3) | 3.3347e-07 prot_Q5JRA6 [extracellular] + pmet_HMR_4368_REV [cytosol] => 1,3-bisphospho-D-glycerate [cytosol] + ADP [cytosol] | several | - | MIA3 | -
(reversible) (No4) | 3.3347e-07 prot_P07205 [extracellular] + pmet_HMR_4368_REV [cytosol] => 1,3-bisphospho-D-glycerate [cytosol] + ADP [cytosol] | several | - | PGK2 | -
(No2) | pmet_HMR_4365 [cytosol] + 0.075075 prot_P18669 [extracellular] => 3-phospho-D-glycerate [cytosol] | several | - | PGAM1 | -
(No3) | pmet_HMR_4365 [cytosol] + 0.075075 prot_P07738 [extracellular] => 3-phospho-D-glycerate [cytosol] | several | - | BPGM | -
(No4) | pmet_HMR_4365 [cytosol] + 0.075075 prot_Q8N0Y7 [extracellular] => 3-phospho-D-glycerate [cytosol] | several | - | PGAM4 | -
(reversible) (No2) | 3.4008e-06 prot_P13929 [extracellular] + pmet_HMR_4363_REV [cytosol] => 2-phospho-D-glycerate [cytosol] | several | - | ENO3 | -
(reversible) (No3) | 3.4008e-06 prot_P09104 [extracellular] + pmet_HMR_4363_REV [cytosol] => 2-phospho-D-glycerate [cytosol] | several | - | ENO2 | -
(arm) | H+ + lipoamide + pyruvate => pmet_HMR_6410 | mitochondria | - | (PDHA1 and PDHB) or (PDHA2 and PDHB) | -
(No1) | 3.9739e-06 prot_P08559 [extracellular] + 3.9739e-06 prot_P11177 [extracellular] + pmet_HMR_6410 [mitochondria] => CO2 [mitochondria] + S-acetyldihydrolipoamide [mitochondria] | several | - | PDHA1 and PDHB | -
(arm) | CoA + S-acetyldihydrolipoamide => pmet_HMR_6412 | mitochondria | - | (DLD and PDHA1 and DLAT and PDHB) or (DLD and DLAT and PDHA2 and PDHB) | -
(No1) | 3.0899e-07 prot_P08559 [extracellular] + 3.0899e-07 prot_P09622 [extracellular] + 3.0899e-07 prot_P10515 [extracellular] + 3.0899e-07 prot_P11177 [extracellular] + pmet_HMR_6412 [mitochondria] => acetyl-CoA [mitochondria] + dihydrolipoamide [mitochondria] | several | - | DLD and PDHA1 and DLAT and PDHB | -
(No2) | 3.0899e-07 prot_P09622 [extracellular] + 3.0899e-07 prot_P10515 [extracellular] + 3.0899e-07 prot_P11177 [extracellular] + 3.0899e-07 prot_P29803 [extracellular] + pmet_HMR_6412 [mitochondria] => acetyl-CoA [mitochondria] + dihydrolipoamide [mitochondria] | several | - | DLD and DLAT and PDHA2 and PDHB | -
(No2) | 3.9739e-06 prot_P11177 [extracellular] + 3.9739e-06 prot_P29803 [extracellular] + pmet_HMR_6410 [mitochondria] => CO2 [mitochondria] + S-acetyldihydrolipoamide [mitochondria] | several | - | PDHA2 and PDHB | -
(No1) | ethanol [peroxisome] + H2O2 [peroxisome] + 1.2801e-09 prot_P04040 [extracellular] => acetaldehyde [peroxisome] + 2 H2O [peroxisome] | several | - | CAT | -
(No1) | ethanol [cytosol] + H+ [cytosol] + NADPH [cytosol] + O2 [cytosol] + 1.177e-05 prot_P05181 [extracellular] => acetaldehyde [cytosol] + 2 H2O [cytosol] + NADP+ [cytosol] | several | - | CYP2E1 | -
Glycerol-3-Phosphate Dehydrogenase (FAD), Mitochondrial (No1) | FAD [mitochondria] + sn-glycerol-3-phosphate [cytosol] + 8.3417e-06 prot_P43304 [extracellular] => DHAP [cytosol] + FADH2 [mitochondria] | several | - | GPD2 | -
(arm) | H+ + NADH + pyruvate => pmet_HMR_4281 | peroxisome | - | LDHB or LDHA or UEVLD or LDHC or LDHAL6A or LDHAL6B | -
(No1) | pmet_HMR_4281 [peroxisome] + 1.0046e-06 prot_P07195 [extracellular] => L-lactate [peroxisome] + NAD+ [peroxisome] | several | - | LDHB | -
(reversible) (arm) | L-lactate + NAD+ => pmet_HMR_4281_REV | peroxisome | - | LDHB or LDHA or UEVLD or LDHC or LDHAL6A or LDHAL6B | -
(reversible) (No1) | 4.6296e-06 prot_P07195 [extracellular] + pmet_HMR_4281_REV [peroxisome] => H+ [peroxisome] + NADH [peroxisome] + pyruvate [peroxisome] | several | - | LDHB | -
(reversible) (No2) | 4.6296e-06 prot_P00338 [extracellular] + pmet_HMR_4281_REV [peroxisome] => H+ [peroxisome] + NADH [peroxisome] + pyruvate [peroxisome] | several | - | LDHA | -
(reversible) (No3) | 4.6296e-06 prot_Q8IX04 [extracellular] + pmet_HMR_4281_REV [peroxisome] => H+ [peroxisome] + NADH [peroxisome] + pyruvate [peroxisome] | several | - | UEVLD | -
(reversible) (No4) | 4.6296e-06 prot_P07864 [extracellular] + pmet_HMR_4281_REV [peroxisome] => H+ [peroxisome] + NADH [peroxisome] + pyruvate [peroxisome] | several | - | LDHC | -
(reversible) (No5) | 4.6296e-06 prot_Q6ZMR3 [extracellular] + pmet_HMR_4281_REV [peroxisome] => H+ [peroxisome] + NADH [peroxisome] + pyruvate [peroxisome] | several | - | LDHAL6A | -
(reversible) (No6) | 4.6296e-06 prot_Q9BYZ2 [extracellular] + pmet_HMR_4281_REV [peroxisome] => H+ [peroxisome] + NADH [peroxisome] + pyruvate [peroxisome] | several | - | LDHAL6B | -
(No2) | pmet_HMR_4281 [peroxisome] + 1.0046e-06 prot_P00338 [extracellular] => L-lactate [peroxisome] + NAD+ [peroxisome] | several | - | LDHA | -
(No3) | pmet_HMR_4281 [peroxisome] + 1.0046e-06 prot_Q8IX04 [extracellular] => L-lactate [peroxisome] + NAD+ [peroxisome] | several | - | UEVLD | -
(No4) | pmet_HMR_4281 [peroxisome] + 1.0046e-06 prot_P07864 [extracellular] => L-lactate [peroxisome] + NAD+ [peroxisome] | several | - | LDHC | -
(No5) | pmet_HMR_4281 [peroxisome] + 1.0046e-06 prot_Q6ZMR3 [extracellular] => L-lactate [peroxisome] + NAD+ [peroxisome] | several | - | LDHAL6A | -
(No6) | pmet_HMR_4281 [peroxisome] + 1.0046e-06 prot_Q9BYZ2 [extracellular] => L-lactate [peroxisome] + NAD+ [peroxisome] | several | - | LDHAL6B | -
(arm) | ATP + glucose => pmet_HMR_4394 | cytosol | - | GCK or HKDC1 or HK1 or ADPGK or HK2 or HK3 | -
(No1) | pmet_HMR_4394 [cytosol] + 4.0611e-06 prot_P35557 [extracellular] => ADP [cytosol] + glucose-6-phosphate [cytosol] + H+ [cytosol] | several | - | GCK | -
(No2) | pmet_HMR_4394 [cytosol] + 4.4587e-06 prot_Q2TB90 [extracellular] => ADP [cytosol] + glucose-6-phosphate [cytosol] + H+ [cytosol] | several | - | HKDC1 | -
(No3) | pmet_HMR_4394 [cytosol] + 4.4587e-06 prot_P19367 [extracellular] => ADP [cytosol] + glucose-6-phosphate [cytosol] + H+ [cytosol] | several | - | HK1 | -
(No4) | pmet_HMR_4394 [cytosol] + 2.3946e-06 prot_Q9BRR6 [extracellular] => ADP [cytosol] + glucose-6-phosphate [cytosol] + H+ [cytosol] | several | - | ADPGK | -
(No5) | pmet_HMR_4394 [cytosol] + 4.4587e-06 prot_P52789 [extracellular] => ADP [cytosol] + glucose-6-phosphate [cytosol] + H+ [cytosol] | several | - | HK2 | -
(No6) | pmet_HMR_4394 [cytosol] + 4.4587e-06 prot_P52790 [extracellular] => ADP [cytosol] + glucose-6-phosphate [cytosol] + H+ [cytosol] | several | - | HK3 | -
(arm) | glucose-6-phosphate + H2O => pmet_HMR_4521 | endoplasmic reticulum | - | G6PC1 or G6PC3 or G6PC2 | -
(No1) | pmet_HMR_4521 [endoplasmic reticulum] + 2.989e-06 prot_P35575 [extracellular] => glucose [endoplasmic reticulum] + Pi [endoplasmic reticulum] | several | - | G6PC1 | -
(arm) | carbamoyl-phosphate + glucose => pmet_HMR_8652 | endoplasmic reticulum | - | G6PC1 or G6PC3 or G6PC2 | -
(No1) | 2.989e-06 prot_P35575 [extracellular] + pmet_HMR_8652 [endoplasmic reticulum] => CO2 [endoplasmic reticulum] + glucose-6-phosphate [endoplasmic reticulum] + NH3 [endoplasmic reticulum] | several | - | G6PC1 | -
(No2) | 2.989e-06 prot_Q9BUM1 [extracellular] + pmet_HMR_8652 [endoplasmic reticulum] => CO2 [endoplasmic reticulum] + glucose-6-phosphate [endoplasmic reticulum] + NH3 [endoplasmic reticulum] | several | - | G6PC3 | -
(No3) | 2.989e-06 prot_Q9NQR9 [extracellular] + pmet_HMR_8652 [endoplasmic reticulum] => CO2 [endoplasmic reticulum] + glucose-6-phosphate [endoplasmic reticulum] + NH3 [endoplasmic reticulum] | several | - | G6PC2 | -
(No2) | pmet_HMR_4521 [endoplasmic reticulum] + 2.989e-06 prot_Q9BUM1 [extracellular] => glucose [endoplasmic reticulum] + Pi [endoplasmic reticulum] | several | - | G6PC3 | -
(No3) | pmet_HMR_4521 [endoplasmic reticulum] + 2.989e-06 prot_Q9NQR9 [extracellular] => glucose [endoplasmic reticulum] + Pi [endoplasmic reticulum] | several | - | G6PC2 | -
(No1) | beta-D-glucose [cytosol] + 2.3148e-08 prot_Q96C23 [extracellular] => glucose [cytosol] | several | - | GALM | -
(reversible) (No1) | glucose [cytosol] + 2.3148e-08 prot_Q96C23 [extracellular] => beta-D-glucose [cytosol] | several | - | GALM | -
(arm) | ATP + beta-D-glucose => pmet_HMR_7746 | cytosol | - | GCK or HKDC1 or HK1 or HK2 or HK3 | -
(No1) | 1.6734e-06 prot_P35557 [extracellular] + pmet_HMR_7746 [cytosol] => ADP [cytosol] + beta-D-glucose-6-phosphate [cytosol] + H+ [cytosol] | several | - | GCK | -
(No2) | 4.4587e-06 prot_Q2TB90 [extracellular] + pmet_HMR_7746 [cytosol] => ADP [cytosol] + beta-D-glucose-6-phosphate [cytosol] + H+ [cytosol] | several | - | HKDC1 | -
(No3) | 4.4587e-06 prot_P19367 [extracellular] + pmet_HMR_7746 [cytosol] => ADP [cytosol] + beta-D-glucose-6-phosphate [cytosol] + H+ [cytosol] | several | - | HK1 | -
(No4) | 4.4587e-06 prot_P52789 [extracellular] + pmet_HMR_7746 [cytosol] => ADP [cytosol] + beta-D-glucose-6-phosphate [cytosol] + H+ [cytosol] | several | - | HK2 | -
(No5) | 4.4587e-06 prot_P52790 [extracellular] + pmet_HMR_7746 [cytosol] => ADP [cytosol] + beta-D-glucose-6-phosphate [cytosol] + H+ [cytosol] | several | - | HK3 | -
(No1) | ADP [cytosol] + beta-D-glucose [cytosol] + 2.3946e-06 prot_Q9BRR6 [extracellular] => AMP [cytosol] + beta-D-glucose-6-phosphate [cytosol] + H+ [cytosol] | several | - | ADPGK | -

Genes: ADHFE1, ADH6, PTGR3, ADH1A, ADH7, ADH1B, ADH5, ADH4, ADH1C, AKR1A1, ACSS2, ACSS3, ACSS1, DLD, PDHX, PDHA1, DLAT, PDHA2, PDHB, LDHB, LDHA, UEVLD, LDHC, LDHAL6A, LDHAL6B, ALDH3B1, ALDH3A1, ALDH3B2, ALDH1A3, ALDH3A2, ALDH2, ALDH1B1, ALDH9A1, ALDH7A1, PFKP, PFKL, PFKM, CFAP410, ALDOC, ALDOB, ALDOA, LOC112694756, PKM, TMEM54, PKLR, HCN3, ENO1, ENO3, ENO2, PGAM2, PGAM1, BPGM, PGAM4, CRISP3, PGK1, MIA3, PGK2, ACYP1, ACYP2, GAPDHS, GAPDH, FBP2, FBP1, GPI, TPI1, GCK, HKDC1, HK1, ADPGK, HK2, HK3, PGM1, PGM5, PGM2, G6PC1, G6PC3, G6PC2, GALM, CAT, CYP2E1, GPD2

Subsystem: Glycolysis / Gluconeogenesis